L-homocysteine biosynthesis in Enterococcus faecalis
Subsystem of KB1 (AGStecher/OMM12-Resource), a genome-scale metabolic model of Enterococcus faecalis. It holds 3 reactions and 3 genes.

1. O-acetyl-L-homoserine:methanethiol 3-amino-3-carboxypropyltransferase, EC 2.5.1.49
   MTTL + O-Acetyl-L-homoserine -> H+ + L-Methionine + Acetate  (cytosol)
   Genes: QQR12972_1

2. O-acetyl-L-homoserine:hydrogen sulfide S-(3-amino-3-carboxypropyl)transferase, EC 2.5.1.49
   O-Acetyl-L-homoserine + H2S -> Acetate + Homocysteine  (cytosol)
   Genes: QQR12972_1

3. O3-acetyl-L-serine:thiosulfate 2-amino-2-carboxyethyltransferase (reducing, L-cysteine-forming), EC 2.5.1.47
   O-Acetyl-L-serine + H2S2O3 + trdrd -> H+ + Acetate + L-Cysteine + Sulfite + trdox  (cytosol)
   Genes: QQR12205_1 or QQR12972_1 or QQR12973_1

Genes: QQR12972_1, QQR12205_1, QQR12973_1